Metabolic pathways - Rhodocaloribacter litoris (part 1 of 7)
KEGG pathway rlo01100
Organism: Rhodocaloribacter litoris (Prokaryotes > Bacteria > Rhodothermota > Rhodocaloribacter)
Projected from a reference pathway through KEGG orthologs, so not all of it need apply to this organism.
Only part of this genome's gene assignments is listed here.
Class: Pathway map

## Citrate cycle (TCA cycle, Krebs cycle) (module M00009, complete in this genome)
(1) Acetyl-CoA + Oxaloacetate <=> Citrate. Citrate + CoA <=> Acetyl-CoA + H2O + Oxaloacetate (R00351, EC 2.3.3.1, 2.3.3.5). Catalysed by citrate synthase: GQ464_006740, GQ464_008365.
(2) Citrate <=> Isocitrate. Citrate <=> cis-Aconitate + H2O (R01325, EC 4.2.1.3). Catalysed by aconitate hydratase: acnA (GQ464_000660). Then: Isocitrate <=> cis-Aconitate + H2O (R01900, EC 4.2.1.3). Catalysed by aconitate hydratase: acnA. Alternatively: Citrate <=> Isocitrate (R01324, EC 4.2.1.3). Catalysed by aconitate hydratase: acnA.
(3) Isocitrate <=> 2-Oxoglutarate. Isocitrate + NADP+ <=> Oxalosuccinate + NADPH + H+ (R01899, EC 1.1.1.42). Catalysed by isocitrate dehydrogenase: icd (GQ464_005375), GQ464_011250. Then: Oxalosuccinate <=> 2-Oxoglutarate + CO2 (R00268, EC 1.1.1.42). Catalysed by isocitrate dehydrogenase: icd, GQ464_011250. Alternatively: Isocitrate + NADP+ <=> 2-Oxoglutarate + CO2 + NADPH + H+ (R00267, EC 1.1.1.42). Catalysed by isocitrate dehydrogenase: icd, GQ464_011250. Alternatively: Isocitrate + NAD+ <=> 2-Oxoglutarate + CO2 + NADH + H+ (R00709, EC 1.1.1.41). Catalysed by isocitrate dehydrogenase (NAD+): GQ464_018195.
(4) 2-Oxoglutarate + Enzyme N6-(lipoyl)lysine => [Dihydrolipoyllysine-residue succinyltransferase] S-succinyldihydrolipoyllysine. 2-Oxoglutarate + Thiamin diphosphate <=> 3-Carboxy-1-hydroxypropyl-ThPP + CO2 (R00621, EC 1.2.4.2). Catalysed by multifunctional 2-oxoglutarate metabolism enzyme: GQ464_010975. Then: 3-Carboxy-1-hydroxypropyl-ThPP + Enzyme N6-(lipoyl)lysine <=> [Dihydrolipoyllysine-residue succinyltransferase] S-succinyldihydrolipoyllysine + Thiamin diphosphate (R03316, EC 1.2.4.2). Catalysed by multifunctional 2-oxoglutarate metabolism enzyme: GQ464_010975. Alternatively: 2-Oxoglutarate + Enzyme N6-(lipoyl)lysine <=> [Dihydrolipoyllysine-residue succinyltransferase] S-succinyldihydrolipoyllysine + CO2 (R01700, EC 1.2.4.2). Catalysed by multifunctional 2-oxoglutarate metabolism enzyme: GQ464_010975.
(5) [Dihydrolipoyllysine-residue succinyltransferase] S-succinyldihydrolipoyllysine => Succinyl-CoA + Enzyme N6-(dihydrolipoyl)lysine. Succinyl-CoA + Enzyme N6-(dihydrolipoyl)lysine <=> CoA + [Dihydrolipoyllysine-residue succinyltransferase] S-succinyldihydrolipoyllysine (R02570, EC 2.3.1.61). Catalysed by 2-oxoglutarate dehydrogenase E2 component (dihydrolipoamide succinyltransferase): GQ464_004820, sucB (GQ464_012495); multifunctional 2-oxoglutarate metabolism enzyme: GQ464_010975.
(6) Enzyme N6-(dihydrolipoyl)lysine <=> Enzyme N6-(lipoyl)lysine. Enzyme N6-(dihydrolipoyl)lysine + NAD+ <=> Enzyme N6-(lipoyl)lysine + NADH + H+ (R07618, EC 1.8.1.4). Catalysed by dihydrolipoyl dehydrogenase: lpdA (GQ464_016365).
  Alternative to steps 4-5: 2-Oxoglutarate <=> Succinyl-CoA. 2 Reduced ferredoxin + Succinyl-CoA + CO2 + 2 H+ <=> 2 Oxidized ferredoxin + 2-Oxoglutarate + CoA (R01197, EC 1.2.7.11, 1.2.7.3). Catalysed by 2-oxoglutarate/2-oxoacid ferredoxin oxidoreductase subunit alpha: GQ464_016965; 2-oxoglutarate/2-oxoacid ferredoxin oxidoreductase subunit beta: GQ464_016960.
(7) Succinyl-CoA <=> Succinate. ATP + Succinate + CoA <=> ADP + Orthophosphate + Succinyl-CoA (R00405, EC 6.2.1.5). Catalysed by succinyl-CoA synthetase alpha subunit: sucD (GQ464_007590); succinyl-CoA synthetase beta subunit: sucC (GQ464_001675).
(8) Succinate <=> Fumarate. Quinone + Succinate <=> Hydroquinone + Fumarate (R02164, EC 1.3.5.1). Catalysed by succinate dehydrogenase flavoprotein subunit: GQ464_014050; succinate dehydrogenase iron-sulfur subunit: GQ464_014055; succinate dehydrogenase flavoprotein subunit: frdA (GQ464_014040); succinate dehydrogenase iron-sulfur subunit: GQ464_014035; succinate dehydrogenase subunit C: GQ464_014030; succinate dehydrogenase subunit D: GQ464_014025.
(9) Fumarate <=> (S)-Malate. (S)-Malate <=> Fumarate + H2O (R01082, EC 4.2.1.2). Catalysed by fumarate hydratase, class II: GQ464_003780.
(10) (S)-Malate <=> Oxaloacetate. (S)-Malate + NAD+ <=> Oxaloacetate + NADH + H+ (R00342, EC 1.1.1.37). Catalysed by malate dehydrogenase: mdh (GQ464_012250).

## Tetrahydrofolate biosynthesis, GTP => THF (module M00126, complete in this genome)
(1) GTP <=> Formamidopyrimidine nucleoside triphosphate. GTP + H2O <=> Formamidopyrimidine nucleoside triphosphate (R00428, EC 3.5.4.16). Catalysed by GTP cyclohydrolase IA: folE (GQ464_000980), folE (GQ464_013045).
(2) Formamidopyrimidine nucleoside triphosphate <=> 2,5-Diaminopyrimidine nucleoside triphosphate. Formamidopyrimidine nucleoside triphosphate + H2O <=> 2,5-Diaminopyrimidine nucleoside triphosphate + Formate (R05046, EC 3.5.4.16). Catalysed by GTP cyclohydrolase IA: folE.
(3) 2,5-Diaminopyrimidine nucleoside triphosphate <=> 2,5-Diamino-6-(5'-triphosphoryl-3',4'-trihydroxy-2'-oxopentyl)-amino-4-oxopyrimidine (R05048, EC 3.5.4.16). Catalysed by GTP cyclohydrolase IA: folE.
(4) 2,5-Diamino-6-(5'-triphosphoryl-3',4'-trihydroxy-2'-oxopentyl)-amino-4-oxopyrimidine <=> 7,8-Dihydroneopterin 3'-triphosphate. 7,8-Dihydroneopterin 3'-triphosphate + H2O <=> 2,5-Diamino-6-(5'-triphosphoryl-3',4'-trihydroxy-2'-oxopentyl)-amino-4-oxopyrimidine (R04639, EC 3.5.4.16). Catalysed by GTP cyclohydrolase IA: folE.
(5) 7,8-Dihydroneopterin 3'-triphosphate <=> Dihydroneopterin phosphate. 7,8-Dihydroneopterin 3'-triphosphate + H2O <=> Dihydroneopterin phosphate + Diphosphate (R04638, EC 3.6.1.67). Catalysed by dihydroneopterin triphosphate diphosphatase: GQ464_005945.
(6) Dihydroneopterin phosphate <=> 7,8-Dihydroneopterin. Reaction R04621.
  Alternative to steps 5-6: 7,8-Dihydroneopterin 3'-triphosphate <=> 7,8-Dihydroneopterin. 7,8-Dihydroneopterin 3'-triphosphate + 3 H2O <=> 7,8-Dihydroneopterin + 3 Orthophosphate (R04620, EC 3.1.3.1). Catalysed by alkaline phosphatase: GQ464_009630, GQ464_012255.
(7) 7,8-Dihydroneopterin <=> 6-(Hydroxymethyl)-7,8-dihydropterin. 7,8-Dihydroneopterin <=> Glycolaldehyde + 6-(Hydroxymethyl)-7,8-dihydropterin (R03504, EC 4.1.2.25). Catalysed by 7,8-dihydroneopterin aldolase/epimerase/oxygenase: folB (GQ464_018510).
(8) 6-(Hydroxymethyl)-7,8-dihydropterin <=> 6-Hydroxymethyl-7,8-dihydropterin diphosphate. ATP + 6-(Hydroxymethyl)-7,8-dihydropterin <=> AMP + 6-Hydroxymethyl-7,8-dihydropterin diphosphate (R03503, EC 2.7.6.3). Catalysed by 2-amino-4-hydroxy-6-hydroxymethyldihydropteridine diphosphokinase: folK (GQ464_014690).
(9) From the product of step 7: 6-(Hydroxymethyl)-7,8-dihydropterin <=> Dihydropteroate. 6-(Hydroxymethyl)-7,8-dihydropterin + 4-Aminobenzoate <=> Dihydropteroate + H2O (R03066, EC 2.5.1.15). Catalysed by dihydropteroate synthase: folP (GQ464_006040).
(10) From the product of step 8: 6-Hydroxymethyl-7,8-dihydropterin diphosphate <=> Dihydropteroate. 6-Hydroxymethyl-7,8-dihydropterin diphosphate + 4-Aminobenzoate <=> Diphosphate + Dihydropteroate (R03067, EC 2.5.1.15). Catalysed by dihydropteroate synthase: folP.
(11) Dihydropteroate <=> Dihydrofolate. ATP + Dihydropteroate + L-Glutamate <=> ADP + Orthophosphate + Dihydrofolate (R02237, EC 6.3.2.12, 6.3.2.17). Catalysed by dihydrofolate synthase / folylpolyglutamate synthase: GQ464_010295.
(12) Dihydrofolate <=> Tetrahydrofolate. Tetrahydrofolate + NAD+ <=> Dihydrofolate + NADH + H+ (R00936, EC 1.5.1.3). Catalysed by dihydrofolate reductase: GQ464_016995. Alternatively: Tetrahydrofolate + NADP+ <=> Dihydrofolate + NADPH + H+ (R00939, EC 1.5.1.3). Catalysed by dihydrofolate reductase: GQ464_016995.

## Valine/isoleucine biosynthesis, pyruvate => valine / 2-oxobutanoate => isoleucine (module M00019, complete in this genome)
(1) Pyruvate <=> (S)-2-Acetolactate. (S)-2-Acetolactate + CO2 <=> 2 Pyruvate (R00226, EC 2.2.1.6). Catalysed by acetolactate synthase I/II/III large subunit: ilvB (GQ464_012005), GQ464_012075; acetolactate synthase I/III small subunit: ilvN (GQ464_012010).
(2) (S)-2-Acetolactate <=> 3-Hydroxy-3-methyl-2-oxobutanoic acid (R05071, EC 1.1.1.86). Catalysed by ketol-acid reductoisomerase: ilvC (GQ464_012015).
(3) 3-Hydroxy-3-methyl-2-oxobutanoic acid => (R)-2,3-Dihydroxy-3-methylbutanoate. (R)-2,3-Dihydroxy-3-methylbutanoate + NADP+ <=> 3-Hydroxy-3-methyl-2-oxobutanoic acid + NADPH + H+ (R04440, EC 1.1.1.86). Catalysed by ketol-acid reductoisomerase: ilvC.
  Alternative to steps 2-3: (S)-2-Acetolactate => (R)-2,3-Dihydroxy-3-methylbutanoate. (R)-2,3-Dihydroxy-3-methylbutanoate + NADP+ <=> (S)-2-Acetolactate + NADPH + H+ (R04439, EC 1.1.1.86). Catalysed by ketol-acid reductoisomerase: ilvC.
(4) (R)-2,3-Dihydroxy-3-methylbutanoate <=> 3-Methyl-2-oxobutanoic acid. (R)-2,3-Dihydroxy-3-methylbutanoate <=> 3-Methyl-2-oxobutanoic acid + H2O (R04441, EC 4.2.1.9). Catalysed by dihydroxy-acid dehydratase: ilvD (GQ464_012000).
(5) 3-Methyl-2-oxobutanoic acid <=> L-Valine. L-Valine + 2-Oxoglutarate <=> 3-Methyl-2-oxobutanoic acid + L-Glutamate (R01214, EC 2.6.1.42). Catalysed by branched-chain amino acid aminotransferase: GQ464_008340.
(6) New starting compound: 2-Oxobutanoate <=> (S)-2-Aceto-2-hydroxybutanoate. Pyruvate + 2-Oxobutanoate <=> (S)-2-Aceto-2-hydroxybutanoate + CO2 (R08648, EC 2.2.1.6). Catalysed by acetolactate synthase I/II/III large subunit: ilvB, GQ464_012075; acetolactate synthase I/III small subunit: ilvN.
(7) (S)-2-Aceto-2-hydroxybutanoate <=> (R)-3-Hydroxy-3-methyl-2-oxopentanoate (R05069, EC 1.1.1.86). Catalysed by ketol-acid reductoisomerase: ilvC.
(8) (R)-3-Hydroxy-3-methyl-2-oxopentanoate => (R)-2,3-Dihydroxy-3-methylpentanoate. (R)-2,3-Dihydroxy-3-methylpentanoate + NADP+ <=> (R)-3-Hydroxy-3-methyl-2-oxopentanoate + NADPH + H+ (R05068, EC 1.1.1.86). Catalysed by ketol-acid reductoisomerase: ilvC.
(9) (R)-2,3-Dihydroxy-3-methylpentanoate <=> (S)-3-Methyl-2-oxopentanoic acid. (R)-2,3-Dihydroxy-3-methylpentanoate <=> (S)-3-Methyl-2-oxopentanoic acid + H2O (R05070, EC 4.2.1.9). Catalysed by dihydroxy-acid dehydratase: ilvD.
(10) (S)-3-Methyl-2-oxopentanoic acid <=> L-Isoleucine. L-Isoleucine + 2-Oxoglutarate <=> (S)-3-Methyl-2-oxopentanoic acid + L-Glutamate (R02199, EC 2.6.1.42). Catalysed by branched-chain amino acid aminotransferase: GQ464_008340.

## De novo purine biosynthesis, PRPP + glutamine => IMP (module M00048, complete in this genome)
(1) 5-Phospho-alpha-D-ribose 1-diphosphate + L-Glutamine <=> 5-Phosphoribosylamine. 5-Phosphoribosylamine + Diphosphate + L-Glutamate <=> L-Glutamine + 5-Phospho-alpha-D-ribose 1-diphosphate + H2O (R01072, EC 2.4.2.14). Catalysed by amidophosphoribosyltransferase: purF (GQ464_006625).
(2) 5-Phosphoribosylamine <=> 5'-Phosphoribosylglycinamide. ATP + 5-Phosphoribosylamine + Glycine <=> ADP + Orthophosphate + 5'-Phosphoribosylglycinamide (R04144, EC 6.3.4.13). Catalysed by phosphoribosylamine---glycine ligase: purD (GQ464_003185).
(3) 5'-Phosphoribosylglycinamide <=> 5'-Phosphoribosyl-N-formylglycinamide. 10-Formyltetrahydrofolate + 5'-Phosphoribosylglycinamide <=> Tetrahydrofolate + 5'-Phosphoribosyl-N-formylglycinamide (R04325, EC 2.1.2.2). Catalysed by phosphoribosylglycinamide formyltransferase 1: purN (GQ464_000775).
(4) 5'-Phosphoribosyl-N-formylglycinamide <=> 2-(Formamido)-N1-(5'-phosphoribosyl)acetamidine. ATP + 5'-Phosphoribosyl-N-formylglycinamide + L-Glutamine + H2O <=> ADP + Orthophosphate + 2-(Formamido)-N1-(5'-phosphoribosyl)acetamidine + L-Glutamate (R04463, EC 6.3.5.3). Catalysed by phosphoribosylformylglycinamidine synthase subunit PurS: purS (GQ464_016480); phosphoribosylformylglycinamidine synthase subunit PurQ / glutaminase: purQ (GQ464_011475); phosphoribosylformylglycinamidine synthase subunit PurL: purL (GQ464_010555).
(5) 2-(Formamido)-N1-(5'-phosphoribosyl)acetamidine <=> Aminoimidazole ribotide. ATP + 2-(Formamido)-N1-(5'-phosphoribosyl)acetamidine <=> ADP + Orthophosphate + Aminoimidazole ribotide (R04208, EC 6.3.3.1). Catalysed by phosphoribosylformylglycinamidine cyclo-ligase: purM (GQ464_018430).
(6) Aminoimidazole ribotide <=> 5-Carboxyamino-1-(5-phospho-D-ribosyl)imidazole. ATP + Aminoimidazole ribotide + HCO3- <=> ADP + Orthophosphate + 5-Carboxyamino-1-(5-phospho-D-ribosyl)imidazole (R07404, EC 6.3.4.18). Catalysed by 5-(carboxyamino)imidazole ribonucleotide synthase: GQ464_014900.
(7) 5-Carboxyamino-1-(5-phospho-D-ribosyl)imidazole <=> 1-(5-Phospho-D-ribosyl)-5-amino-4-imidazolecarboxylate (R07405, EC 5.4.99.18). Catalysed by 5-(carboxyamino)imidazole ribonucleotide mutase: purE (GQ464_014895).
(8) 1-(5-Phospho-D-ribosyl)-5-amino-4-imidazolecarboxylate <=> 1-(5'-Phosphoribosyl)-5-amino-4-(N-succinocarboxamide)-imidazole. ATP + 1-(5-Phospho-D-ribosyl)-5-amino-4-imidazolecarboxylate + L-Aspartate <=> ADP + Orthophosphate + 1-(5'-Phosphoribosyl)-5-amino-4-(N-succinocarboxamide)-imidazole (R04591, EC 6.3.2.6). Catalysed by phosphoribosylaminoimidazole-succinocarboxamide synthase: GQ464_018320.
(9) 1-(5'-Phosphoribosyl)-5-amino-4-(N-succinocarboxamide)-imidazole <=> 1-(5'-Phosphoribosyl)-5-amino-4-imidazolecarboxamide. 1-(5'-Phosphoribosyl)-5-amino-4-(N-succinocarboxamide)-imidazole <=> Fumarate + 1-(5'-Phosphoribosyl)-5-amino-4-imidazolecarboxamide (R04559, EC 4.3.2.2). Catalysed by adenylosuccinate lyase: purB (GQ464_001305).
(10) 1-(5'-Phosphoribosyl)-5-amino-4-imidazolecarboxamide <=> 1-(5'-Phosphoribosyl)-5-formamido-4-imidazolecarboxamide. 10-Formyltetrahydrofolate + 1-(5'-Phosphoribosyl)-5-amino-4-imidazolecarboxamide <=> Tetrahydrofolate + 1-(5'-Phosphoribosyl)-5-formamido-4-imidazolecarboxamide (R04560, EC 2.1.2.3). Catalysed by phosphoribosylaminoimidazolecarboxamide formyltransferase / IMP cyclohydrolase: purH (GQ464_015790).
(11) 1-(5'-Phosphoribosyl)-5-formamido-4-imidazolecarboxamide <=> IMP. IMP + H2O <=> 1-(5'-Phosphoribosyl)-5-formamido-4-imidazolecarboxamide (R01127, EC 3.5.4.10). Catalysed by phosphoribosylaminoimidazolecarboxamide formyltransferase / IMP cyclohydrolase: purH.

## Glycolysis (Embden-Meyerhof pathway), glucose => pyruvate (module M00001, complete in this genome)
(1) alpha-D-Glucose <=> alpha-D-Glucose 6-phosphate. ATP + alpha-D-Glucose <=> ADP + alpha-D-Glucose 6-phosphate (R01786, EC 2.7.1.2). Catalysed by glucokinase: GQ464_001645, GQ464_005025, GQ464_018600. Alternatively: Polyphosphate + alpha-D-Glucose <=> Polyphosphate + alpha-D-Glucose 6-phosphate (R02189, EC 2.7.1.63). Catalysed by polyphosphate glucokinase: GQ464_016690.
(2) alpha-D-Glucose 6-phosphate <=> D-Fructose 6-phosphate (R13199, EC 5.3.1.9). Catalysed by glucose-6-phosphate isomerase: GQ464_010000.
(3) D-Fructose 6-phosphate <=> D-Fructose 1,6-bisphosphate. ATP + D-Fructose 6-phosphate <=> ADP + D-Fructose 1,6-bisphosphate (R00756, EC 2.7.1.11). Catalysed by 6-phosphofructokinase 1: pfkA (GQ464_007055); ATP-dependent phosphofructokinase / diphosphate-dependent phosphofructokinase: GQ464_013865, GQ464_014600.
(4) D-Fructose 1,6-bisphosphate <=> Glycerone phosphate + D-Glyceraldehyde 3-phosphate (R01068, EC 4.1.2.13). Catalysed by fructose-bisphosphate aldolase, class I: GQ464_000920.
(5) Glycerone phosphate <=> D-Glyceraldehyde 3-phosphate. D-Glyceraldehyde 3-phosphate <=> Glycerone phosphate (R01015, EC 5.3.1.1). Catalysed by triosephosphate isomerase (TIM): tpiA (GQ464_018125).
(6) D-Glyceraldehyde 3-phosphate <=> 3-Phospho-D-glyceroyl phosphate. D-Glyceraldehyde 3-phosphate + Orthophosphate + NAD+ <=> 3-Phospho-D-glyceroyl phosphate + NADH + H+ (R01061, EC 1.2.1.12). Catalysed by glyceraldehyde 3-phosphate dehydrogenase (phosphorylating): gap (GQ464_000295).
(7) 3-Phospho-D-glyceroyl phosphate <=> 3-Phospho-D-glycerate. ATP + 3-Phospho-D-glycerate <=> ADP + 3-Phospho-D-glyceroyl phosphate (R01512, EC 2.7.2.3). Catalysed by phosphoglycerate kinase: GQ464_000300.
(8) 3-Phospho-D-glycerate <=> 2-Phospho-D-glycerate. 2-Phospho-D-glycerate <=> 3-Phospho-D-glycerate (R01518, EC 5.4.2.12). Catalysed by 2,3-bisphosphoglycerate-independent phosphoglycerate mutase: gpmI (GQ464_017755).
(9) 2-Phospho-D-glycerate <=> Phosphoenolpyruvate. 2-Phospho-D-glycerate <=> Phosphoenolpyruvate + H2O (R00658, EC 4.2.1.11). Catalysed by enolase 1/2/3: eno (GQ464_001635).
(10) Phosphoenolpyruvate <=> Pyruvate. ATP + Pyruvate <=> ADP + Phosphoenolpyruvate (R00200, EC 2.7.1.40). Catalysed by pyruvate kinase: pyk (GQ464_007315).

## Deoxyribonucleotide biosynthesis, ADP/GDP/CDP/UDP => dATP/dGTP/dCTP/dUTP (module M00053, complete in this genome)
(1) ADP <=> dADP. dADP + Thioredoxin disulfide + H2O <=> Thioredoxin + ADP (R02017, EC 1.17.4.1). Catalysed by ribonucleoside-diphosphate reductase alpha chain: GQ464_009050; ribonucleoside-diphosphate reductase beta chain: GQ464_009045.
(2) dADP <=> dATP. ATP + dADP <=> ADP + dATP (R01137, EC 2.7.4.6). Catalysed by nucleoside-diphosphate kinase: ndk (GQ464_003925).
(3) New starting compound: GDP <=> dGDP. dGDP + Thioredoxin disulfide + H2O <=> GDP + Thioredoxin (R02019, EC 1.17.4.1). Catalysed by ribonucleoside-diphosphate reductase alpha chain: GQ464_009050; ribonucleoside-diphosphate reductase beta chain: GQ464_009045.
(4) dGDP <=> dGTP. ATP + dGDP <=> ADP + dGTP (R01857, EC 2.7.4.6). Catalysed by nucleoside-diphosphate kinase: ndk.
(5) New starting compound: CDP <=> dCDP. dCDP + Thioredoxin disulfide + H2O <=> Thioredoxin + CDP (R02024, EC 1.17.4.1). Catalysed by ribonucleoside-diphosphate reductase alpha chain: GQ464_009050; ribonucleoside-diphosphate reductase beta chain: GQ464_009045.
(6) dCDP <=> dCTP. ATP + dCDP <=> ADP + dCTP (R02326, EC 2.7.4.6). Catalysed by nucleoside-diphosphate kinase: ndk.
(7) New starting compound: UDP <=> dUDP. dUDP + Thioredoxin disulfide + H2O <=> Thioredoxin + UDP (R02018, EC 1.17.4.1). Catalysed by ribonucleoside-diphosphate reductase alpha chain: GQ464_009050; ribonucleoside-diphosphate reductase beta chain: GQ464_009045.
(8) dUDP <=> dUTP. ATP + dUDP <=> ADP + dUTP (R02331, EC 2.7.4.6). Catalysed by nucleoside-diphosphate kinase: ndk.

## Gluconeogenesis, oxaloacetate => fructose-6P (module M00003, complete in this genome)
(1) Oxaloacetate <=> Phosphoenolpyruvate. ATP + Oxaloacetate <=> ADP + Phosphoenolpyruvate + CO2 (R00341, EC 4.1.1.49). Catalysed by phosphoenolpyruvate carboxykinase (ATP): pckA (GQ464_018150).
(2) Phosphoenolpyruvate <=> 2-Phospho-D-glycerate. Reaction R00658 (eno), as in step 9 of module M00001.
(3) 2-Phospho-D-glycerate <=> 3-Phospho-D-glycerate. Reaction R01518 (gpmI), as in step 8 of module M00001.
(4) 3-Phospho-D-glycerate <=> 3-Phospho-D-glyceroyl phosphate. Reaction R01512 (GQ464_000300), as in step 7 of module M00001.
(5) 3-Phospho-D-glyceroyl phosphate <=> D-Glyceraldehyde 3-phosphate. Reaction R01061 (gap), as in step 6 of module M00001.
(6) D-Glyceraldehyde 3-phosphate <=> Glycerone phosphate. Reaction R01015 (tpiA), as in step 5 of module M00001.
(7) Glycerone phosphate + D-Glyceraldehyde 3-phosphate <=> D-Fructose 1,6-bisphosphate. Reaction R01068 (GQ464_000920), as in step 4 of module M00001.
(8) D-Fructose 1,6-bisphosphate <=> D-Fructose 6-phosphate. D-Fructose 1,6-bisphosphate + H2O <=> D-Fructose 6-phosphate + Orthophosphate (R00762, EC 3.1.3.11). Catalysed by fructose-1,6-bisphosphatase I: fbp (GQ464_018385).

## PreQ1 biosynthesis, GTP => 7-Aminomethyl-7-deazaguanine (module M00988, complete in this genome)
(1) GTP <=> Formamidopyrimidine nucleoside triphosphate. Reaction R00428 (folE), as in step 1 of module M00126.
(2) Formamidopyrimidine nucleoside triphosphate <=> 2,5-Diaminopyrimidine nucleoside triphosphate. Reaction R05046 (folE), as in step 2 of module M00126.
(3) 2,5-Diaminopyrimidine nucleoside triphosphate <=> 2,5-Diamino-6-(5'-triphosphoryl-3',4'-trihydroxy-2'-oxopentyl)-amino-4-oxopyrimidine. Reaction R05048 (folE), as in step 3 of module M00126.
(4) 2,5-Diamino-6-(5'-triphosphoryl-3',4'-trihydroxy-2'-oxopentyl)-amino-4-oxopyrimidine <=> 7,8-Dihydroneopterin 3'-triphosphate. Reaction R04639 (folE), as in step 4 of module M00126.
(5) 7,8-Dihydroneopterin 3'-triphosphate <=> 6-Carboxy-5,6,7,8-tetrahydropterin. 7,8-Dihydroneopterin 3'-triphosphate + H2O <=> 6-Carboxy-5,6,7,8-tetrahydropterin + Acetaldehyde + Triphosphate (R09959, EC 4.1.2.50). Catalysed by 6-pyruvoyltetrahydropterin/6-carboxytetrahydropterin synthase: GQ464_008690, GQ464_013040.
(6) 6-Carboxy-5,6,7,8-tetrahydropterin <=> 7-Carboxy-7-carbaguanine. 6-Carboxy-5,6,7,8-tetrahydropterin <=> 7-Carboxy-7-carbaguanine + Ammonia (R10002, EC 4.3.99.3). Catalysed by 7-carboxy-7-deazaguanine synthase: queE (GQ464_014330).
(7) 7-Carboxy-7-carbaguanine <=> 7-Cyano-7-carbaguanine. 2 ATP + Ammonia + 7-Carboxy-7-carbaguanine <=> 2 AMP + 2 Diphosphate + 7-Cyano-7-carbaguanine (R09978, EC 6.3.4.20). Catalysed by 7-cyano-7-deazaguanine synthase: queC (GQ464_008280).
(8) 7-Cyano-7-carbaguanine <=> 7-Aminomethyl-7-carbaguanine. 7-Aminomethyl-7-carbaguanine + 2 NADP+ <=> 7-Cyano-7-carbaguanine + 2 NADPH + 2 H+ (R07605, EC 1.7.1.13). Catalysed by 7-cyano-7-deazaguanine reductase: queF (GQ464_008285).

## Tryptophan biosynthesis, chorismate => tryptophan (module M00023, complete in this genome)
(1) Chorismate <=> Anthranilate. Chorismate + Ammonia <=> Anthranilate + Pyruvate + H2O (R00985, EC 4.1.3.27). Catalysed by anthranilate synthase component I: trpE (GQ464_002090); anthranilate synthase component II: GQ464_002105. Alternatively: Chorismate + L-Glutamine <=> Anthranilate + Pyruvate + L-Glutamate (R00986, EC 4.1.3.27). Catalysed by anthranilate synthase component I: trpE; anthranilate synthase component II: GQ464_002105.
(2) Anthranilate <=> N-(5-Phospho-D-ribosyl)anthranilate. N-(5-Phospho-D-ribosyl)anthranilate + Diphosphate <=> Anthranilate + 5-Phospho-alpha-D-ribose 1-diphosphate (R01073, EC 2.4.2.18). Catalysed by anthranilate phosphoribosyltransferase: trpD (GQ464_002110).
(3) N-(5-Phospho-D-ribosyl)anthranilate <=> 1-(2-Carboxyphenylamino)-1-deoxy-D-ribulose 5-phosphate (R03509, EC 5.3.1.24). Catalysed by phosphoribosylanthranilate isomerase: GQ464_002120.
(4) 1-(2-Carboxyphenylamino)-1-deoxy-D-ribulose 5-phosphate <=> Indoleglycerol phosphate. 1-(2-Carboxyphenylamino)-1-deoxy-D-ribulose 5-phosphate <=> Indoleglycerol phosphate + CO2 + H2O (R03508, EC 4.1.1.48). Catalysed by indole-3-glycerol phosphate synthase: trpC (GQ464_002115).
(5) Indoleglycerol phosphate <=> L-Tryptophan. L-Serine + Indoleglycerol phosphate <=> L-Tryptophan + D-Glyceraldehyde 3-phosphate + H2O (R02722, EC 4.2.1.20). Catalysed by tryptophan synthase alpha chain: trpA (GQ464_002130); tryptophan synthase beta chain: trpB (GQ464_002125).

## Threonine biosynthesis, aspartate => homoserine => threonine (module M00018, complete in this genome)
(1) L-Aspartate <=> 4-Phospho-L-aspartate. ATP + L-Aspartate <=> ADP + 4-Phospho-L-aspartate (R00480, EC 2.7.2.4). Catalysed by aspartate kinase: GQ464_011435, GQ464_018395; bifunctional aspartokinase / homoserine dehydrogenase 1: thrA (GQ464_013920).
(2) 4-Phospho-L-aspartate <=> L-Aspartate 4-semialdehyde. L-Aspartate 4-semialdehyde + Orthophosphate + NADP+ <=> 4-Phospho-L-aspartate + NADPH + H+ (R02291, EC 1.2.1.11). Catalysed by aspartate-semialdehyde dehydrogenase: asd (GQ464_017990).
(3) L-Aspartate 4-semialdehyde <=> L-Homoserine. L-Homoserine + NAD+ <=> L-Aspartate 4-semialdehyde + NADH + H+ (R01773, EC 1.1.1.3). Catalysed by bifunctional aspartokinase / homoserine dehydrogenase 1: thrA. Alternatively: L-Homoserine + NADP+ <=> L-Aspartate 4-semialdehyde + NADPH + H+ (R01775, EC 1.1.1.3). Catalysed by bifunctional aspartokinase / homoserine dehydrogenase 1: thrA.
(4) L-Homoserine <=> O-Phospho-L-homoserine. ATP + L-Homoserine <=> ADP + O-Phospho-L-homoserine (R01771, EC 2.7.1.39). Catalysed by homoserine kinase: GQ464_018400.
(5) O-Phospho-L-homoserine <=> L-Threonine. O-Phospho-L-homoserine + H2O <=> L-Threonine + Orthophosphate (R01466, EC 4.2.3.1). Catalysed by threonine synthase: GQ464_008700, thrC (GQ464_018405).

## Ornithine biosynthesis, glutamate => ornithine (module M00028, complete in this genome)
(1) L-Glutamate <=> N-Acetyl-L-glutamate. Acetyl-CoA + L-Glutamate <=> CoA + N-Acetyl-L-glutamate (R00259, EC 2.3.1.1). Catalysed by amino-acid N-acetyltransferase: GQ464_017095.
(2) N-Acetyl-L-glutamate <=> N-Acetyl-L-glutamate 5-phosphate. ATP + N-Acetyl-L-glutamate <=> ADP + N-Acetyl-L-glutamate 5-phosphate (R02649, EC 2.7.2.8). Catalysed by acetylglutamate kinase: GQ464_012470, argB (GQ464_013155).
(3) N-Acetyl-L-glutamate 5-phosphate <=> N-Acetyl-L-glutamate 5-semialdehyde. N-Acetyl-L-glutamate 5-semialdehyde + Orthophosphate + NADP+ <=> N-Acetyl-L-glutamate 5-phosphate + NADPH + H+ (R03443, EC 1.2.1.38). Catalysed by N-acetyl-gamma-glutamyl-phosphate reductase: argC (GQ464_013170).
(4) N-Acetyl-L-glutamate 5-semialdehyde <=> N-Acetylornithine. N-Acetylornithine + 2-Oxoglutarate <=> N-Acetyl-L-glutamate 5-semialdehyde + L-Glutamate (R02283, EC 2.6.1.11). Catalysed by acetylornithine/N-succinyldiaminopimelate aminotransferase: GQ464_013165.
(5) N-Acetylornithine <=> L-Ornithine. N-Acetylornithine + H2O <=> Acetate + L-Ornithine (R00669, EC 3.5.1.16). Catalysed by acetylornithine deacetylase: GQ464_013150.

## Pyrimidine ribonucleotide biosynthesis, UMP => UDP/UTP,CDP/CTP (module M00052, complete in this genome)
(1) UMP <=> UDP. ATP + UMP <=> ADP + UDP (R00158, EC 2.7.4.22). Catalysed by uridylate kinase: pyrH (GQ464_009960).
(2) UDP <=> UTP. ATP + UDP <=> ADP + UTP (R00156, EC 2.7.4.6). Catalysed by nucleoside-diphosphate kinase: ndk.
(3) UTP <=> CTP. ATP + UTP + Ammonia <=> ADP + Orthophosphate + CTP (R00571, EC 6.3.4.2). Catalysed by CTP synthase: GQ464_009225. Alternatively: ATP + UTP + L-Glutamine + H2O <=> ADP + Orthophosphate + CTP + L-Glutamate (R00573, EC 6.3.4.2). Catalysed by CTP synthase: GQ464_009225.
(4) CTP <=> CDP. ATP + CDP <=> ADP + CTP (R00570, EC 2.7.4.6). Catalysed by nucleoside-diphosphate kinase: ndk.

## NAD biosynthesis, aspartate => quinolinate => NAD (module M00115, complete in this genome)
(1) L-Aspartate <=> Iminoaspartate. L-Aspartate + Oxygen <=> Iminoaspartate + Hydrogen peroxide (R00481, EC 1.4.3.16). Catalysed by L-aspartate oxidase: nadB (GQ464_015375).
(2) Iminoaspartate <=> Quinolinate. Quinolinate + 2 H2O + Orthophosphate <=> Iminoaspartate + Glycerone phosphate (R04292, EC 2.5.1.72). Catalysed by quinolinate synthase: nadA (GQ464_002045).
(3) Quinolinate <=> Nicotinate D-ribonucleotide. Nicotinate D-ribonucleotide + Diphosphate + CO2 <=> Quinolinate + 5-Phospho-alpha-D-ribose 1-diphosphate (R03348, EC 2.4.2.19). Catalysed by nicotinate-nucleotide pyrophosphorylase (carboxylating): nadC (GQ464_000460).
(4) Nicotinate D-ribonucleotide <=> Deamino-NAD+. ATP + Nicotinate D-ribonucleotide <=> Diphosphate + Deamino-NAD+ (R03005, EC 2.7.7.18). Catalysed by nicotinate-nucleotide adenylyltransferase: nadD (GQ464_005780).
(5) Deamino-NAD+ <=> NAD+. ATP + Deamino-NAD+ + L-Glutamine + H2O <=> AMP + Diphosphate + NAD+ + L-Glutamate (R00257, EC 6.3.5.1). Catalysed by NAD+ synthase (glutamine-hydrolysing): GQ464_005285.

## Pentose phosphate pathway, non-oxidative phase, fructose-6P => ribose-5P (module M00007, complete in this genome)
(1) D-Fructose 6-phosphate + D-Glyceraldehyde 3-phosphate <=> D-Erythrose 4-phosphate + D-Xylulose 5-phosphate (R01067, EC 2.2.1.1). Catalysed by transketolase: tkt (GQ464_002070).
(2) D-Erythrose 4-phosphate + D-Fructose 6-phosphate <=> Sedoheptulose 7-phosphate + D-Glyceraldehyde 3-phosphate. Sedoheptulose 7-phosphate + D-Glyceraldehyde 3-phosphate <=> D-Erythrose 4-phosphate + D-Fructose 6-phosphate (R08575, EC 2.2.1.2). Catalysed by transaldolase: fsa (GQ464_000535).
(3) Sedoheptulose 7-phosphate + D-Glyceraldehyde 3-phosphate <=> D-Ribose 5-phosphate + D-Xylulose 5-phosphate (R01641, EC 2.2.1.1). Catalysed by transketolase: tkt.
(4) D-Xylulose 5-phosphate <=> D-Ribulose 5-phosphate. D-Ribulose 5-phosphate <=> D-Xylulose 5-phosphate (R01529, EC 5.1.3.1). Catalysed by ribulose-phosphate 3-epimerase: rpe (GQ464_014355).
(5) D-Ribulose 5-phosphate <=> D-Ribose 5-phosphate. D-Ribose 5-phosphate <=> D-Ribulose 5-phosphate (R01056, EC 5.3.1.6). Catalysed by ribose 5-phosphate isomerase A: rpiA (GQ464_011920); ribose 5-phosphate isomerase B: rpiB (GQ464_015025).

## Coenzyme A biosynthesis, pantothenate => CoA (module M00120, complete in this genome)
(1) Pantothenate <=> D-4'-Phosphopantothenate. ATP + Pantothenate <=> ADP + D-4'-Phosphopantothenate (R03018, EC 2.7.1.33). Catalysed by type III pantothenate kinase: GQ464_012735.
(2) D-4'-Phosphopantothenate <=> (R)-4'-Phosphopantothenoyl-L-cysteine. CTP + D-4'-Phosphopantothenate + L-Cysteine <=> CMP + Diphosphate + (R)-4'-Phosphopantothenoyl-L-cysteine (R04231, EC 6.3.2.5). Catalysed by phosphopantothenoylcysteine decarboxylase / phosphopantothenate---cysteine ligase: coaBC (GQ464_009935).
(3) (R)-4'-Phosphopantothenoyl-L-cysteine <=> Pantetheine 4'-phosphate. (R)-4'-Phosphopantothenoyl-L-cysteine <=> Pantetheine 4'-phosphate + CO2 (R03269, EC 4.1.1.36). Catalysed by phosphopantothenoylcysteine decarboxylase / phosphopantothenate---cysteine ligase: coaBC.
(4) Pantetheine 4'-phosphate <=> Dephospho-CoA. ATP + Pantetheine 4'-phosphate <=> Diphosphate + Dephospho-CoA (R03035, EC 2.7.7.3). Catalysed by pantetheine-phosphate adenylyltransferase: coaD (GQ464_014185).
(5) Dephospho-CoA <=> CoA. ATP + Dephospho-CoA <=> ADP + CoA (R00130, EC 2.7.1.24). Catalysed by dephospho-CoA kinase: coaE (GQ464_013105).

## Galacturonate degradation, bacteria, galacturonate => pyruvate + glyceraldehyde-3P (module M00631, complete in this genome)
(1) D-Galacturonate <=> D-Tagaturonate (R01983, EC 5.3.1.12). Catalysed by glucuronate isomerase: uxaC (GQ464_013630).
(2) D-Tagaturonate <=> D-Altronate. D-Altronate + NAD+ <=> D-Tagaturonate + NADH + H+ (R02555, EC 1.1.1.58). Catalysed by tagaturonate reductase: GQ464_013560.
(3) D-Altronate <=> 2-Dehydro-3-deoxy-D-gluconate. D-Altronate <=> 2-Dehydro-3-deoxy-D-gluconate + H2O (R01540, EC 4.2.1.7). Catalysed by altronate hydrolase: GQ464_013535.
(4) 2-Dehydro-3-deoxy-D-gluconate <=> 2-Dehydro-3-deoxy-6-phospho-D-gluconate. ATP + 2-Dehydro-3-deoxy-D-gluconate <=> ADP + 2-Dehydro-3-deoxy-6-phospho-D-gluconate (R01541, EC 2.7.1.45). Catalysed by 2-dehydro-3-deoxygluconokinase: GQ464_011610, GQ464_013575.
